One subsystem of GCA_001077535.2 (dienerlab/2026_strain_course), a genome-scale metabolic model of an organism or community that the file does not name: 3 reactions and 2 genes.

1. choline dehydrogenase, EC 1.1.1.1
   NAD + Choline => H+ + NADH + Betaine aldehyde  (cytosol)
   Genes: CP011968_1_2907

2. p-cumic alcohol:NAD+ oxidoreductase, EC 1.2.1.8
   H2O + NAD + Betaine aldehyde => 2 H+ + NADH + BET  (cytosol)
   Genes: CP011968_1_621

3. p-Cumic alcohol:NADP+ oxidoreductase, EC 1.2.1.8
   H2O + NADP + Betaine aldehyde <=> 2 H+ + NADPH + BET  (cytosol)
   Genes: CP011968_1_621

Genes: CP011968_1_621, CP011968_1_2907

Subsystem: glycine betaine biosynthesis II (Gram-positive bacteria)